# Nucleotide metabolism - Pseudomonas sp. KU43P
KEGG pathway pskp01232
Organism: Pseudomonas sp. KU43P (Prokaryotes > Bacteria > other Gammaproteobacteria > Pseudomonas)
Derived from the reference map by orthology, which does not show that the pathway is active here.
Only part of this genome's gene assignments is listed here.
Class: Pathway map

Pyrimidine deoxyribonucleotide biosynthesis, UDP => dTTP (module M00938, complete in this genome)
(1) UDP <=> dUDP. dUDP + Thioredoxin disulfide + H2O <=> Thioredoxin + UDP (R02018, EC 1.17.4.1). Catalysed by ribonucleoside-diphosphate reductase alpha chain: nrdA (KU43P_41140).
(2) dUDP <=> dUTP. ATP + dUDP <=> ADP + dUTP (R02331, EC 2.7.4.6). Catalysed by nucleoside-diphosphate kinase: ndk (KU43P_09160).
(3) dUTP => dUMP. dUTP + H2O <=> dUMP + Diphosphate (R02100, EC 3.6.1.23). Catalysed by dUTP diphosphatase: dut (KU43P_51680).
(4) dUMP => dTMP. dUMP + 5,10-Methylenetetrahydrofolate <=> Dihydrofolate + dTMP (R02101, EC 2.1.1.45). Catalysed by thymidylate synthase: thyA (KU43P_02430).
(5) dTMP => dTDP. ATP + dTMP <=> ADP + dTDP (R02094, EC 2.7.4.9). Catalysed by dTMP kinase: tmk (KU43P_38480).
(6) dTDP <=> dTTP. ATP + dTDP <=> ADP + dTTP (R02093, EC 2.7.4.6). Catalysed by nucleoside-diphosphate kinase: ndk.

Guanine ribonucleotide biosynthesis, IMP => GDP,GTP (module M00050, complete in this genome)
(1) IMP => Xanthosine 5'-phosphate. IMP + NAD+ + H2O <=> Xanthosine 5'-phosphate + NADH + H+ (R01130, EC 1.1.1.205). Catalysed by IMP dehydrogenase: guaB (KU43P_10570).
(2) Xanthosine 5'-phosphate => GMP. ATP + Xanthosine 5'-phosphate + Ammonia <=> AMP + Diphosphate + GMP (R01230, EC 6.3.5.2). Catalysed by GMP synthase (glutamine-hydrolysing): guaA (KU43P_10580). Alternatively: ATP + Xanthosine 5'-phosphate + L-Glutamine + H2O <=> AMP + Diphosphate + GMP + L-Glutamate (R01231, EC 6.3.5.2). Catalysed by GMP synthase (glutamine-hydrolysing): guaA.
(3) GMP <=> GDP. ATP + GMP <=> ADP + GDP (R00332, EC 2.7.4.8). Catalysed by guanylate kinase: gmk (KU43P_51760).
(4) GDP <=> GTP. ATP + GDP <=> ADP + GTP (R00330, EC 2.7.4.6). Catalysed by nucleoside-diphosphate kinase: ndk.

Pyrimidine ribonucleotide biosynthesis, UMP => UDP/UTP,CDP/CTP (module M00052, complete in this genome)
(1) UMP <=> UDP. ATP + UMP <=> ADP + UDP (R00158, EC 2.7.4.22). Catalysed by uridylate kinase: pyrH (KU43P_11570).
(2) UDP <=> UTP. ATP + UDP <=> ADP + UTP (R00156, EC 2.7.4.6). Catalysed by nucleoside-diphosphate kinase: ndk.
(3) UTP => CTP. ATP + UTP + Ammonia <=> ADP + Orthophosphate + CTP (R00571, EC 6.3.4.2). Catalysed by CTP synthase: pyrG (KU43P_11730). Alternatively: ATP + UTP + L-Glutamine + H2O <=> ADP + Orthophosphate + CTP + L-Glutamate (R00573, EC 6.3.4.2). Catalysed by CTP synthase: pyrG.
(4) CTP <=> CDP. ATP + CDP <=> ADP + CTP (R00570, EC 2.7.4.6). Catalysed by nucleoside-diphosphate kinase: ndk.

Adenine ribonucleotide biosynthesis, IMP => ADP,ATP (module M00049, complete in this genome)
(1) IMP => N6-(1,2-Dicarboxyethyl)-AMP. GTP + IMP + L-Aspartate <=> GDP + Orthophosphate + N6-(1,2-Dicarboxyethyl)-AMP (R01135, EC 6.3.4.4). Catalysed by adenylosuccinate synthase: purA (KU43P_05210).
(2) N6-(1,2-Dicarboxyethyl)-AMP => AMP. Reaction R01083.
(3) AMP <=> ADP. Reaction R00127 or R00333.
(4) ADP <=> ATP. ATP + NDP <=> ADP + Nucleoside triphosphate (R00331, EC 2.7.4.6). Catalysed by nucleoside-diphosphate kinase: ndk.

Deoxyribonucleotide biosynthesis, ADP/GDP/CDP/UDP => dATP/dGTP/dCTP/dUTP (module M00053, partly present)
(1) ADP => dADP. dADP + Thioredoxin disulfide + H2O <=> Thioredoxin + ADP (R02017, EC 1.17.4.1). Catalysed by ribonucleoside-diphosphate reductase alpha chain: nrdA.
(2) dADP <=> dATP. ATP + dADP <=> ADP + dATP (R01137, EC 2.7.4.6). Catalysed by nucleoside-diphosphate kinase: ndk.
(3) New starting compound: GDP => dGDP. dGDP + Thioredoxin disulfide + H2O <=> GDP + Thioredoxin (R02019, EC 1.17.4.1). Catalysed by ribonucleoside-diphosphate reductase alpha chain: nrdA.
(4) dGDP <=> dGTP. ATP + dGDP <=> ADP + dGTP (R01857, EC 2.7.4.6). Catalysed by nucleoside-diphosphate kinase: ndk.
(5) New starting compound: CDP => dCDP. dCDP + Thioredoxin disulfide + H2O <=> Thioredoxin + CDP (R02024, EC 1.17.4.1). Catalysed by ribonucleoside-diphosphate reductase alpha chain: nrdA.
(6) dCDP <=> dCTP. ATP + dCDP <=> ADP + dCTP (R02326, EC 2.7.4.6). Catalysed by nucleoside-diphosphate kinase: ndk.
(7) New starting compound: UDP <=> dUDP. Reaction R02018 (nrdA), as in step 1 of module M00938.
(8) dUDP <=> dUTP. Reaction R02331 (ndk), as in step 2 of module M00938.

Further reactions
* IMP => Inosine. IMP + H2O <=> Inosine + Orthophosphate (R01126, EC 3.1.3.5). Catalysed by 5'/3'-nucleotidase: surE (KU43P_11820).
* AMP => Adenosine. AMP + H2O <=> Adenosine + Orthophosphate (R00183, EC 3.1.3.5). Catalysed by 5'/3'-nucleotidase: surE.
* Hypoxanthine => Xanthine. Hypoxanthine + NAD+ + H2O <=> Xanthine + NADH + H+ (R01768, EC 1.17.1.4). Catalysed by xanthine dehydrogenase YagS FAD-binding subunit: KU43P_22840; xanthine dehydrogenase large subunit: KU43P_16450.
* GMP => Guanosine. GMP + H2O <=> Guanosine + Orthophosphate (R01227, EC 3.1.3.5). Catalysed by 5'/3'-nucleotidase: surE.
* AMP => Adenine. AMP + H2O <=> Adenine + D-Ribose 5-phosphate (R00182, EC 3.2.2.4). Catalysed by AMP nucleosidase: amn (KU43P_46970).
* Adenine <=> AMP. AMP + Diphosphate <=> Adenine + 5-Phospho-alpha-D-ribose 1-diphosphate (R00190, EC 2.4.2.7). Catalysed by adenine phosphoribosyltransferase: apt (KU43P_16570).
* Adenine => Hypoxanthine. Adenine + H2O <=> Hypoxanthine + Ammonia (R01244, EC 3.5.4.2). Catalysed by adenine deaminase: KU43P_06330.
* Hypoxanthine => IMP. IMP + Diphosphate <=> Hypoxanthine + 5-Phospho-alpha-D-ribose 1-diphosphate (R01132, EC 2.4.2.8). Catalysed by hypoxanthine phosphoribosyltransferase: hpt (KU43P_08080).
* dGMP => Deoxyguanosine. dGMP + H2O <=> Deoxyguanosine + Orthophosphate (R01968, EC 3.1.3.5). Catalysed by 5'/3'-nucleotidase: surE.
* Guanine => GMP. GMP + Diphosphate <=> Guanine + 5-Phospho-alpha-D-ribose 1-diphosphate (R01229, EC 2.4.2.22, 2.4.2.8). Catalysed by hypoxanthine phosphoribosyltransferase: hpt; xanthine phosphoribosyltransferase: xpt (KU43P_51460).
* dGMP <=> dGDP. ATP + dGMP <=> ADP + dGDP (R02090, EC 2.7.4.8). Catalysed by guanylate kinase: gmk.
* Cytosine => Uracil. Cytosine + H2O <=> Uracil + Ammonia (R00974, EC 3.5.4.1). Catalysed by cytosine/creatinine deaminase: codA (KU43P_32340).
* Uracil => UMP. UMP + Diphosphate <=> Uracil + 5-Phospho-alpha-D-ribose 1-diphosphate (R00966, EC 2.4.2.9). Catalysed by uracil phosphoribosyltransferase: upp (KU43P_08070); pyrimidine operon attenuation protein / uracil phosphoribosyltransferase: pyrR (KU43P_04090).
* UMP => Uridine. UMP + H2O <=> Uridine + Orthophosphate (R00963, EC 3.1.3.5). Catalysed by 5'/3'-nucleotidase: surE.
* CMP => Cytidine. CMP + H2O <=> Cytidine + Orthophosphate (R00511, EC 3.1.3.5). Catalysed by 5'/3'-nucleotidase: surE.
* CMP <=> CDP. ATP + CMP <=> ADP + CDP (R00512, EC 2.7.4.25). Catalysed by CMP/dCMP kinase: cmk (KU43P_39690).
* dUMP => dUDP. ATP + dUMP <=> ADP + dUDP (R02098, EC 2.7.4.9). Catalysed by dTMP kinase: tmk.
* dUMP => Deoxyuridine. dUMP + H2O <=> Deoxyuridine + Orthophosphate (R02102, EC 3.1.3.5). Catalysed by 5'/3'-nucleotidase: surE.
* dCMP => Deoxycytidine. dCMP + H2O <=> Deoxycytidine + Orthophosphate (R01664, EC 3.1.3.5). Catalysed by 5'/3'-nucleotidase: surE.
* dCMP <=> dCDP. ATP + dCMP <=> ADP + dCDP (R01665, EC 2.7.4.25). Catalysed by CMP/dCMP kinase: cmk.
* dCTP => dUTP. dCTP + H2O <=> dUTP + Ammonia (R02325, EC 3.5.4.13). Catalysed by dCTP deaminase: dcd (KU43P_42010).
* dTMP => Thymidine. dTMP + H2O <=> Thymidine + Orthophosphate (R01569, EC 3.1.3.5). Catalysed by 5'/3'-nucleotidase: surE.
* dTTP => dTMP. dTTP + H2O <=> dTMP + Diphosphate (R11323, EC 3.6.1.-). Catalysed by nucleoside triphosphate pyrophosphatase: maf-2 (KU43P_09680).
* Xanthine => Xanthosine 5'-phosphate. Xanthosine 5'-phosphate + Diphosphate <=> Xanthine + 5-Phospho-alpha-D-ribose 1-diphosphate (R02142, EC 2.4.2.22, 2.4.2.8). Catalysed by hypoxanthine phosphoribosyltransferase: hpt; xanthine phosphoribosyltransferase: xpt.
* Xanthosine 5'-phosphate => Xanthosine. Xanthosine 5'-phosphate + H2O <=> Xanthosine + Orthophosphate (R02719, EC 3.1.3.5). Catalysed by 5'/3'-nucleotidase: surE.
* UTP => UMP. UTP + H2O <=> UMP + Diphosphate (R00662, EC 3.6.1.-). Catalysed by nucleoside triphosphate pyrophosphatase: maf-2.
* CTP => CMP. CTP + H2O <=> CMP + Diphosphate (R00515, EC 3.6.1.-). Catalysed by nucleoside triphosphate pyrophosphatase: maf-2.
* dIDP <=> dITP. ATP + dIDP <=> ADP + dITP (R03530, EC 2.7.4.6). Catalysed by nucleoside-diphosphate kinase: ndk.
* 2'-Deoxyinosine 5'-phosphate => Deoxyinosine. 2'-Deoxyinosine 5'-phosphate + H2O <=> Deoxyinosine + Orthophosphate (R12958, EC 3.1.3.5). Catalysed by 5'/3'-nucleotidase: surE.
* IDP <=> ITP. ATP + IDP <=> ADP + ITP (R00722, EC 2.7.4.6). Catalysed by nucleoside-diphosphate kinase: ndk.
* dAMP => Deoxyadenosine. dAMP + H2O <=> Deoxyadenosine + Orthophosphate (R02088, EC 3.1.3.5). Catalysed by 5'/3'-nucleotidase: surE.

Modules complete in this genome
* Adenine ribonucleotide biosynthesis, IMP => ADP,ATP (M00049)
* Guanine ribonucleotide biosynthesis, IMP => GDP,GTP (M00050)
* Pyrimidine ribonucleotide biosynthesis, UMP => UDP/UTP,CDP/CTP (M00052)
* Pyrimidine deoxyribonucleotide biosynthesis, UDP => dTTP (M00938)
